# De Novo Triacylglycerol Biosynthesis TG(a-21:0/14:0/15:0) (SMP0110413, PW111456)

Organism: Bos taurus
Category: Metabolite Pathway / Metabolic
Propagated by homology from SMP0037956

## Description
A triglyceride (TG, triacylglycerol, TAG, or triacylglyceride) is an ester derived from glycerol and three fatty acids. Triglycerides are the main constituents of body fat in humans and other animals, as well as vegetable fat. They are also present in the blood to enable the bidirectional transference of adipose fat and blood glucose from the liver, and are a major component of human skin oils (Wikipedia). De novo biosynthesis of triglycerides is also known as the phosphatidic acid pathway, and it is mainly associated with the liver and adipose tissue. All membrane-localized enzymes are coloured dark green in the image. First, dihydroxyacetone phosphate (or glycerone phosphate) from glycolysis is used by the cytosolic enzyme glycerol-3-phosphate dehydrogenase [NAD(+)] to synthesize sn-glycerol 3-phosphate. Second, the mitochondrial outer membrane enzyme glycerol-3-phosphate acyltransferase esterifies an acyl-group to the sn-1 position of sn-glycerol 3-phosphate to form 1-acyl-sn-glycerol 3-phosphate (lysophosphatidic acid or LPA). The next three steps are localized to the endoplasmic reticulum membrane. The enzyme 1-acyl-sn-glycerol-3-phosphate acyltransferase converts LPA into phosphatidic acid (1,2-diacyl-sn-glycerol 3-phosphate) by esterifying an acyl-group to the sn-2 position of the glycerol backbone. Next, magnesium-dependent phosphatidate phosphatase catalyzes the conversion of phosphatidic acid into diacylglycerol. Last, the enzyme diacylglycerol O-acyltransferase synthesizes triacylglycerol from diacylglycerol and a fatty acyl-CoA.

## Proteins
Glycerol-3-phosphate dehydrogenase [NAD(+)], cytoplasmic (GPD1, Q5EA88); Dihydroxyacetone phosphate acyltransferase (GNPAT, A4IF87); Lipin 1 (LPIN1, E1BPE8); Diacylglycerol O-acyltransferase 1 (DGAT1, Q8MK44); 1-acyl-sn-glycerol-3-phosphate acyltransferase alpha (AGPAT1, Q95JH2)

## Metabolites
Anteisoheneicosanoyl-CoA; Coenzyme A; DG(a-21:0/14:0/0:0); Dihydroxyacetone phosphate; Glycerol 3-phosphate; Hydrogen Ion; LPA(a-21:0/0:0); NAD; NADH; PA(a-21:0/14:0); Pentadecanoyl-CoA; Phosphate; TG(a-21:0/14:0/15:0); Tetradecanoyl-CoA; Water

## Reactions and transport
1. NADH + Dihydroxyacetone phosphate + Hydrogen Ion => NAD + Glycerol 3-phosphate; enzyme: Glycerol-3-phosphate dehydrogenase [NAD(+)], cytoplasmic (GPD1)
2. Anteisoheneicosanoyl-CoA + Glycerol 3-phosphate => Coenzyme A + LPA(a-21:0/0:0); enzyme: Dihydroxyacetone phosphate acyltransferase (GNPAT)
3. Transport: LPA(a-21:0/0:0) [Mitochondrial Outer Membrane] => LPA(a-21:0/0:0) [Endoplasmic Reticulum Membrane]
4. LPA(a-21:0/0:0) + Tetradecanoyl-CoA => Coenzyme A + PA(a-21:0/14:0); enzyme: 1-acyl-sn-glycerol-3-phosphate acyltransferase alpha (AGPAT1)
5. Water + PA(a-21:0/14:0) => DG(a-21:0/14:0/0:0) + Phosphate; enzyme: Lipin 1 (LPIN1)
6. DG(a-21:0/14:0/0:0) + Pentadecanoyl-CoA => Coenzyme A + TG(a-21:0/14:0/15:0); enzyme: Diacylglycerol O-acyltransferase 1 (DGAT1)

## Linked pathways
Glycolysis via Dihydroxyacetone phosphate

## References
PMID 8944226, PMID 16305752, PMID 11860120, PMID 19393038, PMID 11827942, PMID 12077321